Inositol phosphate metabolism in Saccharomyces cerevisiae S288C (part 1 of 2)
Subsystem of Model Exported from COBRA Toolbox (hongzhonglu/yeast_GEM_multi_omics_analysis), a genome-scale metabolic model of Saccharomyces cerevisiae S288C. It holds 138 reactions and 16 genes.

1. 4PP-IP5 depyrophosphorylation to IP6 (r_0073)
   4-diphospho-1D-myo-inositol pentakisphosphate + H2O => H+ + myo-inositol hexakisphosphate + phosphate  (cytoplasm)
   Genes: VIP1 or DDP1
   Note: model.S(601,56) curated (PR #222) | rxnDirection curated (PR #227)

2. 5PP-IP5 pyrophosphorylation to 4,5-PP2-IP4 (r_0088)
   5-diphospho-1D-myo-inositol pentakisphosphate + 2 H+ + phosphate <=> 4,5-bis(diphospho)-1D-myo-inositol tetrakisphosphate + H2O  (cytoplasm)
   Genes: VIP1

3. 5PP-IP5 pyrophosphorylation to 5,6-PP2-IP4 (r_0089)
   5-diphospho-1D-myo-inositol pentakisphosphate + 2 H+ + phosphate <=> 5,6-bis(diphospho)-1D-myo-inositol tetrakisphosphate + H2O  (cytoplasm)
   Genes: VIP1

4. 6PP-IP5 depyrophosphorylation to IP6 (r_0092)
   6-diphospho-1D-myo-inositol pentakisphosphate + H2O => H+ + myo-inositol hexakisphosphate + phosphate  (cytoplasm)
   Genes: VIP1 or DDP1
   Note: model.S(601,75) curated (PR #222) | rxnDirection curated (PR #227)

5. myo-inositol-1-phosphate synthase (r_0758)
   D-glucose 6-phosphate => 1D-myo-inositol 1-phosphate  (cytoplasm)
   Genes: INO1

6. myo-inositol 1-phosphatase (r_0757)
   1D-myo-inositol 1-phosphate + H2O => myo-inositol + phosphate  (cytoplasm)
   Genes: INM2 or INM1

7. PI synthase (1-16:1, 2-16:1), ER membrane (r_2455)
   CDP-diacylglycerol (1-16:1, 2-16:1) + myo-inositol => 2 H+ + CMP + 1-phosphatidyl-1D-myo-inositol (1-16:1, 2-16:1)  (cytoplasm)
   Genes: PIS1
   Note: model.S(1281,1147) curated (PR #222)

8. PI synthase (1-16:1, 2-18:1), ER membrane (r_2459)
   CDP-diacylglycerol (1-16:1, 2-18:1) + myo-inositol => 2 H+ + CMP + 1-phosphatidyl-1D-myo-inositol (1-16:1, 2-18:1)  (cytoplasm)
   Genes: PIS1
   Note: model.S(1281,1151) curated (PR #222)

9. PI synthase (1-18:0, 2-18:1), ER membrane (r_2460)
   CDP-diacylglycerol (1-18:0, 2-18:1) + myo-inositol => 2 H+ + CMP + 1-phosphatidyl-1D-myo-inositol (1-18:0, 2-18:1)  (cytoplasm)
   Genes: PIS1
   Note: model.S(1281,1152) curated (PR #222)

10. PI 4-P 5-kinase (1-16:0, 2-16:1), nucleus (r_2860)
   ATP + H+ + 1-phosphatidyl-1D-myo-inositol 4-phosphate (1-16:0, 2-16:1) => ADP + 1-phosphatidyl-1D-myo-inositol 4,5-bisphosphate (1-16:0, 2-16:1)  (cytoplasm)
   Genes: MSS4
   Note: model.S(607,1544) curated (PR #222)

11. PI 4-P 5-kinase (1-16:1, 2-16:1), nucleus (r_2861)
   ATP + H+ + 1-phosphatidyl-1D-myo-inositol 4-phosphate (1-16:1, 2-16:1) => ADP + 1-phosphatidyl-1D-myo-inositol 4,5-bisphosphate (1-16:1, 2-16:1)  (cytoplasm)
   Genes: MSS4
   Note: model.S(607,1545) curated (PR #222)

12. PI 4-P 5-kinase (1-18:0, 2-16:1), nucleus (r_2862)
   ATP + H+ + 1-phosphatidyl-1D-myo-inositol 4-phosphate (1-18:0, 2-16:1) => ADP + 1-phosphatidyl-1D-myo-inositol 4,5-bisphosphate (1-18:0, 2-16:1)  (cytoplasm)
   Genes: MSS4
   Note: model.S(607,1546) curated (PR #222)

13. PI 4-P 5-kinase (1-18:1, 2-16:1), nucleus (r_2863)
   ATP + H+ + 1-phosphatidyl-1D-myo-inositol 4-phosphate (1-18:1, 2-16:1) => ADP + 1-phosphatidyl-1D-myo-inositol 4,5-bisphosphate (1-18:1, 2-16:1)  (cytoplasm)
   Genes: MSS4
   Note: model.S(607,1547) curated (PR #222)

14. PI 4-P 5-kinase (1-16:0, 2-18:1), nucleus (r_2864)
   ATP + H+ + 1-phosphatidyl-1D-myo-inositol 4-phosphate (1-16:0, 2-18:1) => ADP + 1-phosphatidyl-1D-myo-inositol 4,5-bisphosphate (1-16:0, 2-18:1)  (cytoplasm)
   Genes: MSS4
   Note: model.S(607,1548) curated (PR #222)

15. PI 4-P 5-kinase (1-16:1, 2-18:1), nucleus (r_2865)
   ATP + H+ + 1-phosphatidyl-1D-myo-inositol 4-phosphate (1-16:1, 2-18:1) => ADP + 1-phosphatidyl-1D-myo-inositol 4,5-bisphosphate (1-16:1, 2-18:1)  (cytoplasm)
   Genes: MSS4
   Note: model.S(607,1549) curated (PR #222)

16. PI 4-P 5-kinase (1-18:0, 2-18:1), nucleus (r_2866)
   ATP + H+ + 1-phosphatidyl-1D-myo-inositol 4-phosphate (1-18:0, 2-18:1) => ADP + 1-phosphatidyl-1D-myo-inositol 4,5-bisphosphate (1-18:0, 2-18:1)  (cytoplasm)
   Genes: MSS4
   Note: model.S(607,1550) curated (PR #222)

17. PI 4-P 5-kinase (1-18:1, 2-18:1), nucleus (r_2867)
   ATP + H+ + 1-phosphatidyl-1D-myo-inositol 4-phosphate (1-18:1, 2-18:1) => ADP + 1-phosphatidyl-1D-myo-inositol 4,5-bisphosphate (1-18:1, 2-18:1)  (cytoplasm)
   Genes: MSS4
   Note: model.S(607,1551) curated (PR #222)

18. PI 3-P 5-kinase (1-16:0, 2-16:1), vacuolar membrane (r_2876)
   H+ + ATP + 1-phosphatidyl-1D-myo-inositol 3-phosphate (1-16:0, 2-16:1) => ADP + 1-phosphatidyl-1D-myo-inositol 3,5-bisphosphate (1-16:0, 2-16:1)  (cytoplasm)
   Genes: FAB1
   Note: model.S(1658,1560) curated (PR #222)

19. PI 3-P 5-kinase (1-16:1, 2-16:1), vacuolar membrane (r_2877)
   H+ + ATP + 1-phosphatidyl-1D-myo-inositol 3-phosphate (1-16:1, 2-16:1) => ADP + 1-phosphatidyl-1D-myo-inositol 3,5-bisphosphate (1-16:1, 2-16:1)  (cytoplasm)
   Genes: FAB1
   Note: model.S(1658,1561) curated (PR #222)

20. PI 3-P 5-kinase (1-18:0, 2-16:1), vacuolar membrane (r_2878)
   H+ + ATP + 1-phosphatidyl-1D-myo-inositol 3-phosphate (1-18:0, 2-16:1) => ADP + 1-phosphatidyl-1D-myo-inositol 3,5-bisphosphate (1-18:0, 2-16:1)  (cytoplasm)
   Genes: FAB1
   Note: model.S(1658,1562) curated (PR #222)

21. PI 3-P 5-kinase (1-18:1, 2-16:1), vacuolar membrane (r_2879)
   H+ + ATP + 1-phosphatidyl-1D-myo-inositol 3-phosphate (1-18:1, 2-16:1) => ADP + 1-phosphatidyl-1D-myo-inositol 3,5-bisphosphate (1-18:1, 2-16:1)  (cytoplasm)
   Genes: FAB1
   Note: model.S(1658,1563) curated (PR #222)

22. PI 3-P 5-kinase (1-16:0, 2-18:1), vacuolar membrane (r_2880)
   H+ + ATP + 1-phosphatidyl-1D-myo-inositol 3-phosphate (1-16:0, 2-18:1) => ADP + 1-phosphatidyl-1D-myo-inositol 3,5-bisphosphate (1-16:0, 2-18:1)  (cytoplasm)
   Genes: FAB1
   Note: model.S(1658,1564) curated (PR #222)

23. PI 3-P 5-kinase (1-16:1, 2-18:1), vacuolar membrane (r_2881)
   H+ + ATP + 1-phosphatidyl-1D-myo-inositol 3-phosphate (1-16:1, 2-18:1) => ADP + 1-phosphatidyl-1D-myo-inositol 3,5-bisphosphate (1-16:1, 2-18:1)  (cytoplasm)
   Genes: FAB1
   Note: model.S(1658,1565) curated (PR #222)

24. PI 3-P 5-kinase (1-18:0, 2-18:1), vacuolar membrane (r_2882)
   H+ + ATP + 1-phosphatidyl-1D-myo-inositol 3-phosphate (1-18:0, 2-18:1) => ADP + 1-phosphatidyl-1D-myo-inositol 3,5-bisphosphate (1-18:0, 2-18:1)  (cytoplasm)
   Genes: FAB1
   Note: model.S(1658,1566) curated (PR #222)

25. PI 3-P 5-kinase (1-18:1, 2-18:1), vacuolar membrane (r_2883)
   H+ + ATP + 1-phosphatidyl-1D-myo-inositol 3-phosphate (1-18:1, 2-18:1) => ADP + 1-phosphatidyl-1D-myo-inositol 3,5-bisphosphate (1-18:1, 2-18:1)  (cytoplasm)
   Genes: FAB1
   Note: model.S(1658,1567) curated (PR #222)

26. PI 3-P phosphatase (1-16:0, 2-16:1), ER membrane (r_3128)
   H2O + 1-phosphatidyl-1D-myo-inositol 3-phosphate (1-16:0, 2-16:1) => 2 H+ + phosphate + 1-phosphatidyl-1D-myo-inositol (1-16:0, 2-16:1)  (cytoplasm)
   Genes: SAC1
   Note: model.S(1281,1802) curated (PR #222)

27. PI 3-P phosphatase (1-16:1, 2-16:1), ER membrane (r_3129)
   H2O + 1-phosphatidyl-1D-myo-inositol 3-phosphate (1-16:1, 2-16:1) => 2 H+ + phosphate + 1-phosphatidyl-1D-myo-inositol (1-16:1, 2-16:1)  (cytoplasm)
   Genes: SAC1
   Note: model.S(1281,1803) curated (PR #222)

28. PI 3-P phosphatase (1-18:0, 2-16:1), ER membrane (r_3130)
   H2O + 1-phosphatidyl-1D-myo-inositol 3-phosphate (1-18:0, 2-16:1) => 2 H+ + phosphate + 1-phosphatidyl-1D-myo-inositol (1-18:0, 2-16:1)  (cytoplasm)
   Genes: SAC1
   Note: model.S(1281,1804) curated (PR #222)

29. PI 3-P phosphatase (1-18:1, 2-16:1), ER membrane (r_3131)
   H2O + 1-phosphatidyl-1D-myo-inositol 3-phosphate (1-18:1, 2-16:1) => 2 H+ + phosphate + 1-phosphatidyl-1D-myo-inositol (1-18:1, 2-16:1)  (cytoplasm)
   Genes: SAC1
   Note: model.S(1281,1805) curated (PR #222)

30. PI 3-P phosphatase (1-16:0, 2-18:1), ER membrane (r_3132)
   H2O + 1-phosphatidyl-1D-myo-inositol 3-phosphate (1-16:0, 2-18:1) => 2 H+ + phosphate + 1-phosphatidyl-1D-myo-inositol (1-16:0, 2-18:1)  (cytoplasm)
   Genes: SAC1
   Note: model.S(1281,1806) curated (PR #222)

31. PI 3-P phosphatase (1-16:1, 2-18:1), ER membrane (r_3133)
   H2O + 1-phosphatidyl-1D-myo-inositol 3-phosphate (1-16:1, 2-18:1) => 2 H+ + phosphate + 1-phosphatidyl-1D-myo-inositol (1-16:1, 2-18:1)  (cytoplasm)
   Genes: SAC1
   Note: model.S(1281,1807) curated (PR #222)

32. PI 3-P phosphatase (1-18:0, 2-18:1), ER membrane (r_3134)
   H2O + 1-phosphatidyl-1D-myo-inositol 3-phosphate (1-18:0, 2-18:1) => 2 H+ + phosphate + 1-phosphatidyl-1D-myo-inositol (1-18:0, 2-18:1)  (cytoplasm)
   Genes: SAC1
   Note: model.S(1281,1808) curated (PR #222)

33. PI 3-P phosphatase (1-18:1, 2-18:1), ER membrane (r_3135)
   H2O + 1-phosphatidyl-1D-myo-inositol 3-phosphate (1-18:1, 2-18:1) => 2 H+ + phosphate + 1-phosphatidyl-1D-myo-inositol (1-18:1, 2-18:1)  (cytoplasm)
   Genes: SAC1
   Note: model.S(1281,1809) curated (PR #222)

34. PI 3-P phosphatase (1-16:0, 2-16:1), Golgi membrane (r_3136)
   H2O + 1-phosphatidyl-1D-myo-inositol 3-phosphate (1-16:0, 2-16:1) => phosphate + 2 H+ + 1-phosphatidyl-1D-myo-inositol (1-16:0, 2-16:1)  (cytoplasm)
   Genes: SAC1
   Note: model.S(1640,1810) curated (PR #222)

35. PI 3-P phosphatase (1-16:1, 2-16:1), Golgi membrane (r_3137)
   H2O + 1-phosphatidyl-1D-myo-inositol 3-phosphate (1-16:1, 2-16:1) => phosphate + 2 H+ + 1-phosphatidyl-1D-myo-inositol (1-16:1, 2-16:1)  (cytoplasm)
   Genes: SAC1
   Note: model.S(1640,1811) curated (PR #222)

36. PI 3-P phosphatase (1-18:0, 2-16:1), Golgi membrane (r_3138)
   H2O + 1-phosphatidyl-1D-myo-inositol 3-phosphate (1-18:0, 2-16:1) => phosphate + 2 H+ + 1-phosphatidyl-1D-myo-inositol (1-18:0, 2-16:1)  (cytoplasm)
   Genes: SAC1
   Note: model.S(1640,1812) curated (PR #222)

37. PI 3-P phosphatase (1-18:1, 2-16:1), Golgi membrane (r_3139)
   H2O + 1-phosphatidyl-1D-myo-inositol 3-phosphate (1-18:1, 2-16:1) => phosphate + 2 H+ + 1-phosphatidyl-1D-myo-inositol (1-18:1, 2-16:1)  (cytoplasm)
   Genes: SAC1
   Note: model.S(1640,1813) curated (PR #222)

38. PI 3-P phosphatase (1-16:0, 2-18:1), Golgi membrane (r_3140)
   H2O + 1-phosphatidyl-1D-myo-inositol 3-phosphate (1-16:0, 2-18:1) => phosphate + 2 H+ + 1-phosphatidyl-1D-myo-inositol (1-16:0, 2-18:1)  (cytoplasm)
   Genes: SAC1
   Note: model.S(1640,1814) curated (PR #222)

39. PI 3-P phosphatase (1-16:1, 2-18:1), Golgi membrane (r_3141)
   H2O + 1-phosphatidyl-1D-myo-inositol 3-phosphate (1-16:1, 2-18:1) => phosphate + 2 H+ + 1-phosphatidyl-1D-myo-inositol (1-16:1, 2-18:1)  (cytoplasm)
   Genes: SAC1
   Note: model.S(1640,1815) curated (PR #222)

40. PI 3-P phosphatase (1-18:0, 2-18:1), Golgi membrane (r_3142)
   H2O + 1-phosphatidyl-1D-myo-inositol 3-phosphate (1-18:0, 2-18:1) => phosphate + 2 H+ + 1-phosphatidyl-1D-myo-inositol (1-18:0, 2-18:1)  (cytoplasm)
   Genes: SAC1
   Note: model.S(1640,1816) curated (PR #222)

41. PI 3-P phosphatase (1-18:1, 2-18:1), Golgi membrane (r_3143)
   H2O + 1-phosphatidyl-1D-myo-inositol 3-phosphate (1-18:1, 2-18:1) => phosphate + 2 H+ + 1-phosphatidyl-1D-myo-inositol (1-18:1, 2-18:1)  (cytoplasm)
   Genes: SAC1
   Note: model.S(1640,1817) curated (PR #222)

42. PI 4-P phosphatase (1-16:0, 2-16:1), Golgi membrane (r_3168)
   H2O + 1-phosphatidyl-1D-myo-inositol 4-phosphate (1-16:0, 2-16:1) => phosphate + 2 H+ + 1-phosphatidyl-1D-myo-inositol (1-16:0, 2-16:1)  (cytoplasm)
   Genes: SAC1
   Note: model.S(1640,1842) curated (PR #222)

43. PI 4-P phosphatase (1-16:1, 2-16:1), Golgi membrane (r_3169)
   H2O + 1-phosphatidyl-1D-myo-inositol 4-phosphate (1-16:1, 2-16:1) => phosphate + 2 H+ + 1-phosphatidyl-1D-myo-inositol (1-16:1, 2-16:1)  (cytoplasm)
   Genes: SAC1
   Note: model.S(1640,1843) curated (PR #222)

44. PI 4-P phosphatase (1-18:0, 2-16:1), Golgi membrane (r_3170)
   H2O + 1-phosphatidyl-1D-myo-inositol 4-phosphate (1-18:0, 2-16:1) => phosphate + 2 H+ + 1-phosphatidyl-1D-myo-inositol (1-18:0, 2-16:1)  (cytoplasm)
   Genes: SAC1
   Note: model.S(1640,1844) curated (PR #222)

45. PI 4-P phosphatase (1-18:1, 2-16:1), Golgi membrane (r_3171)
   H2O + 1-phosphatidyl-1D-myo-inositol 4-phosphate (1-18:1, 2-16:1) => phosphate + 2 H+ + 1-phosphatidyl-1D-myo-inositol (1-18:1, 2-16:1)  (cytoplasm)
   Genes: SAC1
   Note: model.S(1640,1845) curated (PR #222)

46. PI 4-P phosphatase (1-16:0, 2-18:1), Golgi membrane (r_3172)
   H2O + 1-phosphatidyl-1D-myo-inositol 4-phosphate (1-16:0, 2-18:1) => phosphate + 2 H+ + 1-phosphatidyl-1D-myo-inositol (1-16:0, 2-18:1)  (cytoplasm)
   Genes: SAC1
   Note: model.S(1640,1846) curated (PR #222)

47. PI 4-P phosphatase (1-16:1, 2-18:1), Golgi membrane (r_3173)
   H2O + 1-phosphatidyl-1D-myo-inositol 4-phosphate (1-16:1, 2-18:1) => phosphate + 2 H+ + 1-phosphatidyl-1D-myo-inositol (1-16:1, 2-18:1)  (cytoplasm)
   Genes: SAC1
   Note: model.S(1640,1847) curated (PR #222)

48. PI 4-P phosphatase (1-18:0, 2-18:1), Golgi membrane (r_3174)
   H2O + 1-phosphatidyl-1D-myo-inositol 4-phosphate (1-18:0, 2-18:1) => phosphate + 2 H+ + 1-phosphatidyl-1D-myo-inositol (1-18:0, 2-18:1)  (cytoplasm)
   Genes: SAC1
   Note: model.S(1640,1848) curated (PR #222)

49. PI 4-P phosphatase (1-18:1, 2-18:1), Golgi membrane (r_3175)
   H2O + 1-phosphatidyl-1D-myo-inositol 4-phosphate (1-18:1, 2-18:1) => phosphate + 2 H+ + 1-phosphatidyl-1D-myo-inositol (1-18:1, 2-18:1)  (cytoplasm)
   Genes: SAC1
   Note: model.S(1640,1849) curated (PR #222)

50. PI 3,5-P2 phosphatase (1-16:0, 2-16:1), cell envelope (r_3176)
   H2O + 1-phosphatidyl-1D-myo-inositol 3,5-bisphosphate (1-16:0, 2-16:1) => 2 H+ + 1-phosphatidyl-1D-myo-inositol 3-phosphate (1-16:0, 2-16:1) + phosphate  (cytoplasm)
   Genes: INP52 or INP53
   Note: model.S(600,1850) curated (PR #222)

51. PI 3-P phosphatase (1-16:0, 2-16:1), cell envelope (r_3112)
   H2O + 1-phosphatidyl-1D-myo-inositol 3-phosphate (1-16:0, 2-16:1) => 2 H+ + 1-phosphatidyl-1D-myo-inositol (1-16:0, 2-16:1) + phosphate  (cytoplasm)
   Genes: INP52 or INP53
   Note: model.S(600,1786) curated (PR #222)

52. PI 3,5-P2 phosphatase (1-16:1, 2-16:1), cell envelope (r_3177)
   H2O + 1-phosphatidyl-1D-myo-inositol 3,5-bisphosphate (1-16:1, 2-16:1) => 2 H+ + phosphate + 1-phosphatidyl-1D-myo-inositol 3-phosphate (1-16:1, 2-16:1)  (cytoplasm)
   Genes: INP52 or INP53
   Note: model.S(600,1851) curated (PR #222)

53. PI 3-P phosphatase (1-16:1, 2-16:1), cell envelope (r_3113)
   H2O + 1-phosphatidyl-1D-myo-inositol 3-phosphate (1-16:1, 2-16:1) => 2 H+ + 1-phosphatidyl-1D-myo-inositol (1-16:1, 2-16:1) + phosphate  (cytoplasm)
   Genes: INP52 or INP53
   Note: model.S(600,1787) curated (PR #222)

54. PI 3,5-P2 phosphatase (1-18:0, 2-16:1), cell envelope (r_3178)
   H2O + 1-phosphatidyl-1D-myo-inositol 3,5-bisphosphate (1-18:0, 2-16:1) => 2 H+ + phosphate + 1-phosphatidyl-1D-myo-inositol 3-phosphate (1-18:0, 2-16:1)  (cytoplasm)
   Genes: INP52 or INP53
   Note: model.S(600,1852) curated (PR #222)

55. PI 3-P phosphatase (1-18:0, 2-16:1), cell envelope (r_3114)
   H2O + 1-phosphatidyl-1D-myo-inositol 3-phosphate (1-18:0, 2-16:1) => 2 H+ + 1-phosphatidyl-1D-myo-inositol (1-18:0, 2-16:1) + phosphate  (cytoplasm)
   Genes: INP52 or INP53
   Note: model.S(600,1788) curated (PR #222)

56. phosphatidylinositol 4-kinase (1-18:0, 2-16:1), cell envelope (r_2822)
   H+ + ATP + 1-phosphatidyl-1D-myo-inositol (1-18:0, 2-16:1) => ADP + 1-phosphatidyl-1D-myo-inositol 4-phosphate (1-18:0, 2-16:1)  (cytoplasm)
   Genes: LSB6 or STT4
   Note: model.S(600,1506) curated (PR #222)

57. PI 4-P 5-kinase (1-18:0, 2-16:1), cell envelope (r_2870)
   H+ + ATP + 1-phosphatidyl-1D-myo-inositol 4-phosphate (1-18:0, 2-16:1) => ADP + 1-phosphatidyl-1D-myo-inositol 4,5-bisphosphate (1-18:0, 2-16:1)  (cytoplasm)
   Genes: MSS4
   Note: model.S(600,1554) curated (PR #222)

58. PI 4,5-P2 phosphatase (1-18:0, 2-16:1), cell envelope (r_3194)
   1-phosphatidyl-1D-myo-inositol 4,5-bisphosphate (1-18:0, 2-16:1) + H2O => 2 H+ + 1-phosphatidyl-1D-myo-inositol 4-phosphate (1-18:0, 2-16:1) + phosphate  (cytoplasm)
   Genes: INP51 or INP52 or INP53
   Note: model.S(600,1868) curated (PR #222)

59. PI 4-P phosphatase (1-18:0, 2-16:1), cell envelope (r_3146)
   1-phosphatidyl-1D-myo-inositol 4-phosphate (1-18:0, 2-16:1) + H2O => 2 H+ + 1-phosphatidyl-1D-myo-inositol (1-18:0, 2-16:1) + phosphate  (cytoplasm)
   Genes: INP52 or INP53
   Note: model.S(600,1820) curated (PR #222)

60. PI 3,5-P2 phosphatase (1-18:1, 2-16:1), cell envelope (r_3179)
   H2O + 1-phosphatidyl-1D-myo-inositol 3,5-bisphosphate (1-18:1, 2-16:1) => 2 H+ + phosphate + 1-phosphatidyl-1D-myo-inositol 3-phosphate (1-18:1, 2-16:1)  (cytoplasm)
   Genes: INP52 or INP53
   Note: model.S(600,1853) curated (PR #222)

61. PI 3-P phosphatase (1-18:1, 2-16:1), cell envelope (r_3115)
   H2O + 1-phosphatidyl-1D-myo-inositol 3-phosphate (1-18:1, 2-16:1) => 2 H+ + 1-phosphatidyl-1D-myo-inositol (1-18:1, 2-16:1) + phosphate  (cytoplasm)
   Genes: INP52 or INP53
   Note: model.S(600,1789) curated (PR #222)

62. PI 3,5-P2 phosphatase (1-16:0, 2-18:1), cell envelope (r_3180)
   H2O + 1-phosphatidyl-1D-myo-inositol 3,5-bisphosphate (1-16:0, 2-18:1) => 2 H+ + phosphate + 1-phosphatidyl-1D-myo-inositol 3-phosphate (1-16:0, 2-18:1)  (cytoplasm)
   Genes: INP52 or INP53
   Note: model.S(600,1854) curated (PR #222)

63. PI 3-P phosphatase (1-16:0, 2-18:1), cell envelope (r_3116)
   H2O + 1-phosphatidyl-1D-myo-inositol 3-phosphate (1-16:0, 2-18:1) => 2 H+ + 1-phosphatidyl-1D-myo-inositol (1-16:0, 2-18:1) + phosphate  (cytoplasm)
   Genes: INP52 or INP53
   Note: model.S(600,1790) curated (PR #222)

64. PI 3,5-P2 phosphatase (1-16:1, 2-18:1), cell envelope (r_3181)
   H2O + 1-phosphatidyl-1D-myo-inositol 3,5-bisphosphate (1-16:1, 2-18:1) => 2 H+ + phosphate + 1-phosphatidyl-1D-myo-inositol 3-phosphate (1-16:1, 2-18:1)  (cytoplasm)
   Genes: INP52 or INP53
   Note: model.S(600,1855) curated (PR #222)

65. PI 3-P phosphatase (1-16:1, 2-18:1), cell envelope (r_3117)
   H2O + 1-phosphatidyl-1D-myo-inositol 3-phosphate (1-16:1, 2-18:1) => 2 H+ + 1-phosphatidyl-1D-myo-inositol (1-16:1, 2-18:1) + phosphate  (cytoplasm)
   Genes: INP52 or INP53
   Note: model.S(600,1791) curated (PR #222)

66. PI 3,5-P2 phosphatase (1-18:0, 2-18:1), cell envelope (r_3182)
   H2O + 1-phosphatidyl-1D-myo-inositol 3,5-bisphosphate (1-18:0, 2-18:1) => 2 H+ + phosphate + 1-phosphatidyl-1D-myo-inositol 3-phosphate (1-18:0, 2-18:1)  (cytoplasm)
   Genes: INP52 or INP53
   Note: model.S(600,1856) curated (PR #222)

67. PI 3-P phosphatase (1-18:0, 2-18:1), cell envelope (r_3118)
   H2O + 1-phosphatidyl-1D-myo-inositol 3-phosphate (1-18:0, 2-18:1) => 2 H+ + 1-phosphatidyl-1D-myo-inositol (1-18:0, 2-18:1) + phosphate  (cytoplasm)
   Genes: INP52 or INP53
   Note: model.S(600,1792) curated (PR #222)

68. PI 3,5-P2 phosphatase (1-18:1, 2-18:1), cell envelope (r_3183)
   H2O + 1-phosphatidyl-1D-myo-inositol 3,5-bisphosphate (1-18:1, 2-18:1) => 2 H+ + phosphate + 1-phosphatidyl-1D-myo-inositol 3-phosphate (1-18:1, 2-18:1)  (cytoplasm)
   Genes: INP52 or INP53
   Note: model.S(600,1857) curated (PR #222)

69. PI 3-P phosphatase (1-18:1, 2-18:1), cell envelope (r_3119)
   H2O + 1-phosphatidyl-1D-myo-inositol 3-phosphate (1-18:1, 2-18:1) => 2 H+ + 1-phosphatidyl-1D-myo-inositol (1-18:1, 2-18:1) + phosphate  (cytoplasm)
   Genes: INP52 or INP53
   Note: model.S(600,1793) curated (PR #222)

70. PI 3,5-P2 phosphatase (1-16:0, 2-16:1), cytoplasm (r_3184)
   H2O + 1-phosphatidyl-1D-myo-inositol 3,5-bisphosphate (1-16:0, 2-16:1) => 2 H+ + phosphate + 1-phosphatidyl-1D-myo-inositol 3-phosphate (1-16:0, 2-16:1)  (cytoplasm)
   Genes: INP52 or INP53
   Note: model.S(601,1858) curated (PR #222)

71. PI 3-P phosphatase (1-16:0, 2-16:1), cytoplasm (r_3120)
   H2O + 1-phosphatidyl-1D-myo-inositol 3-phosphate (1-16:0, 2-16:1) => 2 H+ + phosphate + 1-phosphatidyl-1D-myo-inositol (1-16:0, 2-16:1)  (cytoplasm)
   Genes: YMR1 or INP52 or INP53
   Note: model.S(601,1794) curated (PR #222)

72. PI 3,5-P2 phosphatase (1-16:1, 2-16:1), cytoplasm (r_3185)
   H2O + 1-phosphatidyl-1D-myo-inositol 3,5-bisphosphate (1-16:1, 2-16:1) => 2 H+ + phosphate + 1-phosphatidyl-1D-myo-inositol 3-phosphate (1-16:1, 2-16:1)  (cytoplasm)
   Genes: INP52 or INP53
   Note: model.S(601,1859) curated (PR #222)